EMBL GEMs Tannerella forsythia 92A2: Pyruvate metabolism
Organism: Tannerella forsythia 92A2
10 reactions and 10 genes.
The model file names no subsystems; reactions are grouped by the subsystem or pathway that their identifiers have in BiGG, VMH, KEGG or MetaCyc, so a group may be only a fragment of its pathway.

1. Acetate kinase (ACKr), EC 2.7.2.15
   Acetate + ATP <=> Acetyl phosphate + ADP  (cytosol)
   Genes: BFO_RS05825 [WP_014224711_1]

2. Phosphotransacetylase (PTAr), EC 2.3.1.8
   Acetyl-CoA + Phosphate <=> Acetyl phosphate + CoA  (cytosol)
   Genes: pta [WP_014224712_1]

3. Aldose reductase (acetol) (ALR3)
   Acetol + H+ + NADPH => (S)-Propane-1,2-diol + NADP+  (cytosol)
   Genes: BFO_RS06470 [WP_014224840_1]

4. Oxaloacetate decarboxylase (OAADC), EC 4.1.1.3
   H+ + Oxaloacetate => CO2 + Pyruvate  (cytosol)
   Genes: BFO_RS04215 [WP_014224384_1] and BFO_RS11150 [WP_014225839_1]

5. Pyruvate formate lyase (PFL), EC 2.3.1.54
   CoA + Pyruvate => Acetyl-CoA + Formate  (cytosol)
   Genes: hpdB [WP_014223608_1] and WP_014223611.1

6. Acetaldehyde dehydrogenase (acetylating) (ACALD), EC 1.2.1.10
   Acetaldehyde + CoA + NAD+ <=> Acetyl-CoA + H+ + NADH  (cytosol)
   Genes: BFO_RS06475 [WP_014224841_1]

7. Acetaldehyde dehydrogenase (ADHEr)
   Acetyl-CoA + 2 H+ + 2 NADH => CoA + Ethanol + 2 NAD+  (cytosol)
   Genes: BFO_RS06475 [WP_014224841_1]

8. Alcohol dehydrogenase (ethanol) (ALCD2x), EC 1.1.1.71
   Ethanol + NAD+ <=> Acetaldehyde + H+ + NADH  (cytosol)
   Genes: BFO_RS06470 [WP_014224840_1] or BFO_RS06475 [WP_014224841_1]

9. Alcohol dehydrogenase  reverse rxn  acetaldehyde   ethanol (ALCD2ir), EC 1.1.1.71
   Acetaldehyde + H+ + NADH => Ethanol + NAD+  (cytosol)
   Genes: BFO_RS06470 [WP_014224840_1] or BFO_RS06475 [WP_014224841_1]

10. Pyruvate flavodoxin oxidoreductase (PFOR), EC 1.2.7.-, 1.2.7.1
   CoA + H+ + Pyruvate + Flavodoxin (oxidized) - obsolete => Acetyl-CoA + CO2 + Flavodoxin (reduced) - obsolete  (cytosol)
   Genes: BFO_RS12500 [WP_014226138_1] and BFO_RS10815 [WP_041591315_1]